One subsystem of AGORA2 Lactobacillus paracasei subsp paracasei Lpp74, a genome-scale metabolic model of Lactobacillus paracasei subsp paracasei Lpp74, version 2.01: 5 reactions and 5 genes.
Reactions are grouped by the subsystem they have in other AGORA2 strains.

1. CMP-N-acetylneuraminate:alpha-N-acetylneuraminyl-2,3-beta-D-galactoside alpha-2,8-N-acetylneuraminyltransferase
   CMP-N-acetyl-beta-neuraminate(2-) + alpha-N-acetylneuraminosyl-(2->3)-beta-D-galactosyl-(1->4)-beta-D-glucosylceramide(1-) ⇌ CMP + GD3 + H+  (cytoplasm)
   Genes: LPP74_RS03835

2. CMP-N-acetylneuraminate:alpha-N-acetylneuraminyl-2,3-beta-D-galactoside alpha-2,8-N-acetylneuraminyltransferase
   alpha-N-Acetylneuraminyl-2,3-beta-D-galactosyl-R + CMP-N-acetyl-beta-neuraminate(2-) ⇌ alpha-N-Acetylneuraminyl-2,8-alpha-N-acetylneuraminyl-2,3-beta-D- galactosyl-R + CMP + H+  (cytoplasm)
   Genes: LPP74_RS03835

3. Acylneuraminyl hydrolase
   N-acetylneuraminate + GT1b ⇌ GQ1 + H2O  (cytoplasm)
   Genes: WP_003607313.1 or LPP74_RS14200 or LPP74_RS12065

4. Acylneuraminyl hydrolase
   N-acetylneuraminate + D-galactosyl-N-acylsphingosine + H+ ⇌ N-Acetylneuraminyl-Galactosylceramide + H2O  (cytoplasm)
   Genes: LPP74_RS14200 or WP_003607313.1 or LPP74_RS12065

5. D-Galactosyl-N-acetyl-D-galactosaminyl-(N-acetylneuraminyl)-D- galactosyl-D-glucosylceramide galactohydrolase
   ganglioside GM1 + H2O ⇌ N-Acetyl-D-galactosaminyl-1,4-beta-N-acetylneuraminyl-2,3-alpha-D- galactosyl-1,4-beta-D-glucosylceramide + D-Galactose  (cytoplasm)
   Genes: LPP74_RS11625

Subsystem: N-glycan degradation